One subsystem of 2807624.3 (emmamglass/PATHGENN), a genome-scale metabolic model of Staphylococcus sp. SM9054: 10 reactions and 10 genes.
The model file names no subsystems; reactions are grouped by the subsystem or pathway that their identifiers have in BiGG, VMH, KEGG or MetaCyc, so a group may be only a fragment of its pathway.
Identifiers like sam:MW2043 are KEGG genes, often of other species, which seem to stand in for this genome's matching genes.

reaction | equation | compartment | EC | gene rule | PMID
ATP:5-fluorodeoxyuridine 5'-phosphotransferase | Floxuridine + ATP <-> 5-Fluorodeoxyuridine monophosphate + ADP + H+ | cytosol | 2.7.1.21 | sam:MW2043 | -
acetyl-CoA:acetylhydrazine N-acetyltransferase | Acetylhydrazine + Acetyl-CoA -> Diacetylhydrazine + CoA | cytosol | 2.3.1.5 | pbj:VN24_21995 | -
acetyl-CoA: isoniazid N-acetyltransferase | Isoniazid + Acetyl-CoA -> N-Acetylisoniazid + CoA | cytosol | 2.3.1.5 | pbj:VN24_21995 | -
ATP:5-fluorouridine 5'-phosphotransferase | 5-Fluorouridine + ATP <-> 5-Fluorouridine monophosphate + ADP + H+ | cytosol | 2.7.1.48 | dva:DAD186_15460 or sau:SA1439 | -
5'-deoxy-5-fluorocytidine aminohydrolase | 5'-Deoxy-5-fluorocytidine + H2O + H+ <-> Doxifluridine + NH3 | cytosol | 3.5.4.5 | sau:SA1397 | -
6-Methylthiopurine 5'-Monophosphate Ribonucleotide:Diphosphate Phospho-D-Ribosyltransferase | 6-Methylmercaptopurine + PRPP <-> 6-Methylthioinosine-5'-monophosphate + PPi + H+ | cytosol | 2.4.2.8 | sau:SA0468 | -
6-Thioinosine 5'-Monophosphate:Diphosphate Phospho-D-Ribosyltransferase | Mercaptopurine + PRPP <-> 6-Thioinosine 5'-monophosphate + PPi + H+ | cytosol | 2.4.2.8 | sau:SA0468 | -
6-thioinosine 5'-monophosphate:NAD+ oxidoreductase | 6-Thioinosine 5'-monophosphate + H2O + NAD <-> 6-Thioxanthine 5'-monophosphate + NADH + H+ | cytosol | 1.1.1.205 | sau:SA0375 or bzg:C4H11_10405 | -
6-Thioxanthine 5'-Monophosphate:L-Glutamine Amido-Ligase (Amp-Forming) | 6-Thioxanthine 5'-monophosphate + H2O + ATP + L-Glutamine <-> 6-Thioguanosine monophosphate + PPi + AMP + L-Glutamate + 3 H+ | cytosol | 6.3.5.2 | lsz:JCM16776_0247 or sau:SA0376 | -
6-Thioguanosine Monophosphate:Diphosphate Phospho-D-Ribosyltransferase | Thioguanine + PRPP <-> PPi + H+ + 6-Thioguanosine monophosphate | cytosol | 2.4.2.8 | sau:SA0468 | -

Genes: sam:MW2043, pbj:VN24_21995, lsz:JCM16776_0247, sau:SA0376, dva:DAD186_15460, sau:SA1439, sau:SA0375, bzg:C4H11_10405, sau:SA1397, sau:SA0468

Subsystem: Drug metabolism - other enzymes